Lysine biosynthesis in an organism or community that the file does not name
Subsystem of model_spneumoniaeR6 (BioSystemsUM/BioISO), a genome-scale metabolic model of an organism or community that the file does not name. It holds 12 reactions and 7 genes.

1. ATP+L-Aspartate=>ADP+4-Phospho-L-aspartate, EC 2.7.2.4
   L-Aspartate + ATP → 4-Phospho-L-aspartate + ADP  (cytoplasmic)
   Genes: lysC

2. 4-Phospho-L-aspartate+NADPH+H+=>L-Aspartate4-semialdehyde+Orthophosphate+NADP+, EC 1.2.1.11
   H+ + 4-Phospho-L-aspartate + NADPH → NADP+ + L-Aspartate 4-semialdehyde + Orthophosphate  (cytoplasmic)
   Genes: asd

3. L-Aspartate4-semialdehyde+NADPH+H+=>L-Homoserine+NADP+, EC 1.1.1.3
   H+ + L-Aspartate 4-semialdehyde + NADPH → L-Homoserine + NADP+  (cytoplasmic)
   Genes: hom

4. L-Aspartate4-semialdehyde+NADH+H+=>L-Homoserine+NAD+, EC 1.1.1.3
   NADH + H+ + L-Aspartate 4-semialdehyde → L-Homoserine + NAD+  (cytoplasmic)
   Genes: hom

5. L-Aspartate4-semialdehyde+Pyruvate=>(2S,4S)-4-Hydroxy-2,3,4,5-tetrahydrodipicolinate+H2O, EC 4.3.3.7
   Pyruvate + L-Aspartate 4-semialdehyde → H2O + (2S,4S)-4-Hydroxy-2,3,4,5-tetrahydrodipicolinate  (cytoplasmic)

6. (2S,4S)-4-Hydroxy-2,3,4,5-tetrahydrodipicolinate+NADPH+H+=>2,3,4,5-Tetrahydrodipicolinate+NADP++H2O, EC 1.3.1.26
   (2S,4S)-4-Hydroxy-2,3,4,5-tetrahydrodipicolinate + H+ + NADPH → H2O + 2,3,4,5-Tetrahydrodipicolinate + NADP+  (cytoplasmic)
   Genes: dapB

7. 2,3,4,5-Tetrahydrodipicolinate+Acetyl-CoA+H2O=>N-Acetyl-L-2-amino-6-oxopimelate+CoA, EC 2.3.1.89
   H2O + 2,3,4,5-Tetrahydrodipicolinate + Acetyl-CoA → CoA + N-Acetyl-L-2-amino-6-oxopimelate  (cytoplasmic)
   Genes: dapD

8. N-Acetyl-L-2-amino-6-oxopimelate+L-Glutamate=>N6-Acetyl-LL-2,6-diaminoheptanedioate+2-Oxoglutarate
   N-Acetyl-L-2-amino-6-oxopimelate + L-Glutamate → 2-Oxoglutarate + N6-Acetyl-LL-2,6-diaminoheptanedioate  (cytoplasmic)

9. N6-Acetyl-LL-2,6-diaminoheptanedioate+H2O<=>Acetate+LL-2,6-Diaminoheptanedioate, EC 3.5.1.47
   H2O + N6-Acetyl-LL-2,6-diaminoheptanedioate ⇌ LL-2,6-Diaminoheptanedioate + Acetate  (cytoplasmic)
   Genes: hipO

10. LL-2,6-Diaminoheptanedioate<=>meso-2,6-Diaminoheptanedioate, EC 5.1.1.7
   LL-2,6-Diaminoheptanedioate ⇌ meso-2,6-Diaminoheptanedioate  (cytoplasmic)

11. meso-2,6-Diaminoheptanedioate=>L-Lysine+CO2, EC 4.1.1.20
   meso-2,6-Diaminoheptanedioate → L-Lysine + CO2  (cytoplasmic)
   Genes: lysA

12. (2S,4S)-4-Hydroxy-2,3,4,5-tetrahydrodipicolinate+NADH+H+=>2,3,4,5-Tetrahydrodipicolinate+NAD++H2O, EC 1.3.1.26
   NADH + (2S,4S)-4-Hydroxy-2,3,4,5-tetrahydrodipicolinate + H+ → H2O + 2,3,4,5-Tetrahydrodipicolinate + NAD+  (cytoplasmic)
   Genes: dapB

Genes: hipO, lysC, dapD, lysA, asd, dapB, hom